KBase model GCF_000145235.1: Carbon fixation in photosynthetic organisms
Organism: Micromonospora aurantiaca ATCC 27029
3 reactions and 6 genes.
The model file names no subsystems; reactions are grouped by the subsystem or pathway that their identifiers have in BiGG, VMH, KEGG or MetaCyc, so a group may be only a fragment of its pathway.

reaction | equation | compartment | EC | gene rule | PMID
Sedoheptulose 1,7-bisphosphate D-glyceraldehyde-3-phosphate-lyase | Sedoheptulose 1,7-bisphosphate <=> Glycerone-phosphate + D-Erythrose4-phosphate | cytosol | 4.1.2.-, 4.1.2.13 | MICAU_RS00935 | -
D-Fructose 6-phosphate:D-glyceraldehyde-3-phosphate glycolaldehyde transferase | D-fructose-6-phosphate + Glyceraldehyde3-phosphate <=> D-Xylulose5-phosphate + D-Erythrose4-phosphate | cytosol | 2.2.1.1 | (MICAU_RS16415 and MICAU_RS21545) or MICAU_RS30740 or MICAU_RS30735 | -
D-fructose-6-phosphate D-erythrose-4-phosphate-lyase (adding phosphate; acetyl-phosphate-forming) | Phosphate + D-fructose-6-phosphate => H2O + Acetylphosphate + D-Erythrose4-phosphate | cytosol | 4.1.2.22 | MICAU_RS08485 | -